Gut microbiome atlas model msp_0154: Pyruvate metabolism
Organism: Fusicatenibacter saccharivorans (metagenomic species pangenome msp_0154)
11 reactions.
The model file names no subsystems; reactions are grouped by the subsystem or pathway that their identifiers have in BiGG, VMH, KEGG or MetaCyc, so a group may be only a fragment of its pathway.

1. ATP:pyruvate,orthophosphate phosphotransferase (rxn00151), EC 2.7.9.1
   PPi + AMP + Phosphoenolpyruvate → ATP + Phosphate + Pyruvate + H+  (cytosol)

2. Acetyl-CoA:formate C-acetyltransferase (rxn00157), EC 2.3.1.54
   CoA + Pyruvate → Acetyl-CoA + Formate  (cytosol)

3. Acetyl-CoA hydrolase (rxn00170), EC 3.1.2.1
   H2O + Acetyl-CoA → CoA + Acetate + H+  (cytosol)

4. (S)-Malate:NADP+ oxidoreductase(oxaloacetate-decarboxylating) (rxn00159), EC 1.1.1.38, 1.1.1.39, 1.1.1.40, 4.1.1.3
   NAD + L-Malate ⇌ NADH + CO2 + Pyruvate  (cytosol)

5. (S)-Malate:NADP+ oxidoreductase(oxaloacetate-decarboxylating) (rxn00161), EC 1.1.1.38, 1.1.1.39, 1.1.1.40, 4.1.1.3
   NADP + L-Malate ⇌ NADPH + CO2 + Pyruvate  (cytosol)

6. (R)-Lactate:NAD+ oxidoreductase (rxn00500), EC 1.1.1.28
   NADH + Pyruvate + H+ → NAD + D-Lactate  (cytosol)

7. Oxaloacetate carboxy-lyase (rxn00162), EC 4.1.1.3
   Oxaloacetate + H+ → CO2 + Pyruvate  (cytosol)

8. Acetyl phosphate phosphohydrolase (rxn00227), EC 3.6.1.7
   H2O + Acetylphosphate → Phosphate + Acetate + 2 H+  (cytosol)

9. S-(2-Hydroxyacyl)glutathione hydrolase (rxn01274), EC 3.1.2.6
   H2O + (R)-S-Lactoylglutathione → GSH + H+ + D-Lactate  (cytosol)

10. NTP:pyruvate O2-phosphotransferase (rxn01667), EC 2.7.1.40
   Phosphoenolpyruvate + NDP → Pyruvate + NTP  (cytosol)

11. (R)-S-Lactoylglutathione methylglyoxal-lyase (isomerizing) (rxn01834), EC 4.4.1.5
   (R)-S-Lactoylglutathione → GSH + 2-Oxopropanal  (cytosol)